Streptomycin biosynthesis in Helicobacter pylori (strain HPAG1)
Subsystem of Path2Models BMID000000141789, a genome-scale metabolic model of Helicobacter pylori (strain HPAG1). It holds 2 reactions and 2 genes.
The model assigns no subsystems; reactions are grouped by the KEGG pathway of their KEGG reaction, so a group may be only a fragment of its pathway. Arrows are two-way because the pipeline did not curate directions.

1. ATP:D-glucose 6-phosphotransferase, EC 2.7.1.1, 2.7.1.2
   H(+) + beta-D-glucose 6-phosphate(2-) + ADP <-> ATP + D-glucopyranose  (intracellular)
   Genes: HPAG1_1041

2. alpha-D-Glucose 1-phosphate 1,6-phosphomutase, EC 5.4.2.2, 5.4.2.5
   beta-D-glucose 6-phosphate(2-) <-> alpha-D-glucose 1-phosphate(2-)  (intracellular)
   Genes: HPAG1_1219

Genes: HPAG1_1041, HPAG1_1219